Triacylglycerol metabolism TG(14:0/16:0/26:0) (PW007872)

Organism: Saccharomyces cerevisiae S288C
Source: YMDB

Reactions of these enzymes among the pathway's metabolites
1. DG(14:0/26:0/0:0) + Cytidine triphosphate => PA(14:0/16:0) + Hydrogen Ion + CDP; enzyme: CTP-dependent diacylglycerol kinase 1 (DGK1)
2. PA(14:0/16:0) + Water => DG(14:0/26:0/0:0) + Phosphate; enzyme: Phosphatidic acid phosphohydrolase 1 (PAH1)
3. DG(14:0/26:0/0:0) + water => hydron + Palmitic acid + MG(16:0/0:0/0:0); enzyme: Lipase 3 (TGL3)
4. MG(16:0/0:0/0:0) + water => Palmitic acid + hydron + Glycerol; enzyme: Monoglyceride lipase (YJU3)

Proteins
Diacylglycerol O-acyltransferase 1 (DGA1, YOR245C, Q08650); Probable 1-acyl-sn-glycerol-3-phosphate acyltransferase (SLC1, YDL052C, P33333); Glycerol-3-phosphate O-acyltransferase 1 (GPT1, YBL011W, P32784); Glycerol-3-phosphate O-acyltransferase 2 (GPT2, YKR067W, P36148); Lysophospholipid acyltransferase (ALE1, YOR175C, Q08548); CTP-dependent diacylglycerol kinase 1 (DGK1, YOR311C, Q12382); Sterol esterase TGL1 (TGL1, YKL140W, P34163); Lipase 2 (TGL2, YDR058C, P54857); Lipase 3 (TGL3, YMR313C, P40308); Lipase 5 (TGL5, YOR081C, Q12043); Lipase 4 (TGL4, YKR089C, P36165); Monoglyceride lipase (YJU3, YKL094W, P28321); Phosphatidic acid phosphohydrolase 1 (PAH1, YMR165C, P32567); Lysophosphatidic acid:oleoyl-CoA acyltransferase 1 (LOA1, YPR139C, Q06508)

Metabolites
Coenzyme A; CDP; Palmitic acid; Glycerol 3-phosphate; Cytidine triphosphate; Glycerol; cerotic acid; hydron; water; phosphate; PA(16:0/16:1(9Z)); DG(14:0/26:0/0:0); LPA(14:0/0:0); MG(16:0/0:0/0:0); PA(14:0/16:0); TG(14:0/16:0/26:0)